Path2Models BMID000000140670: Pyruvate metabolism
Organism: Salmonella gallinarum (strain 287/91 / NCTC 13346)
44 reactions and 99 genes.
The model assigns no subsystems; reactions are grouped by the KEGG pathway of their KEGG reaction, so a group may be only a fragment of its pathway. Arrows are two-way because the pipeline did not curate directions.

- CoA + acetoacetyl-CoA(4-) ⇌ 2 acetyl-CoA(4-) in the intracellular. Acetyl-CoA:acetyl-CoA C-acetyltransferase (EC 2.3.1.16, 2.3.1.9), encoded by SG2928. KEGG R00238.
- dihydrolipoylprotein + acetyl-CoA(4-) ⇌ CoA + [Dihydrolipoyllysine-residue acetyltransferase] S-acetyldihydrolipoyllysine in the intracellular. acetyl-CoA:enzyme N6-(dihydrolipoyl)lysine S-acetyltransferase (EC 2.3.1.12), encoded by SG0155 or SG0154 or SG0156. KEGG R02569.
- H(+) + [Dihydrolipoyllysine-residue acetyltransferase] S-acetyldihydrolipoyllysine + Thiamine diphosphate ⇌ 2-Hydroxyethyl-ThPP + Enzyme N6-(lipoyl)lysine in the intracellular. R03270 (EC 1.2.4.1), encoded by SG0154 or SG0155 or SG0156. KEGG R03270.
- H(+) + H(+) + pyruvate + Thiamine diphosphate ⇌ CO(2) + 2-Hydroxyethyl-ThPP in the intracellular. pyruvate:thiamin diphosphate acetaldehydetransferase (decarboxylating) (EC 1.2.4.1, 2.2.1.6, 4.1.1.1), encoded by SG0154 or SG0117 or SG0118 or SG3540 or SG3541 or SG3638 or SG3639 or SG0155 or SG0156 or MetaCyc_GH9O_188_MONOMER or MetaCyc_GH9O_2586_MONOMER. KEGG R00014.
- CO(2) + ADP + phosphoenolpyruvate ⇌ ATP + oxaloacetate in the intracellular. ATP:oxaloacetate carboxy-lyase (transphosphorylating;phosphoenolpyruvate-forming) (EC 4.1.1.49), encoded by SG3938 or SG3296 or MetaCyc_GH9O_4345_MONOMER or MetaCyc_GH9O_5094_MONOMER. KEGG R00341.
- H(+) + NADH(2-) + oxaloacetate ⇌ NAD(+) + (S)-malate in the intracellular. (S)-malate:NAD+ oxidoreductase (EC 1.1.1.299, 1.1.1.37, 1.1.1.38), encoded by SG3249. KEGG R00342.
- H2O + fumarate(2-) ⇌ (S)-malate in the intracellular. (S)-malate hydro-lyase (fumarate-forming) (EC 4.2.1.2), encoded by SG0739 or SG0740 or SG1648 or SG1650 or MetaCyc_GH9O_1847_MONOMER or MetaCyc_GH9O_2758_MONOMER. KEGG R01082.
- NAD(+) + (S)-malate ⇌ NADH(2-) + CO(2) + pyruvate in the intracellular. (S)-malate:NAD+ oxidoreductase (decarboxylating) (EC 1.1.1.38, 1.1.1.39, 1.1.1.40, 4.1.1.3), encoded by SG1561 or SG2502 or MetaCyc_GH9O_479_MONOMER or MetaCyc_GH9O_1730_MONOMER or MetaCyc_GH9O_4175_MONOMER. KEGG R00214.
- H(+) + oxaloacetate + phosphate ⇌ CO(2) + H2O + phosphoenolpyruvate in the intracellular. phosphate:oxaloacetate carboxy-lyase (adding phosphate;phosphoenolpyruvate-forming) (EC 4.1.1.31), encoded by SG3296 or SG3938. KEGG R00345.
- H(+) + oxaloacetate ⇌ CO(2) + pyruvate in the intracellular. oxaloacetate carboxy-lyase (pyruvate-forming) (EC 1.1.1.38, 1.1.1.40, 4.1.1.-, 4.1.1.3), encoded by SG0057 or SG0058 or SG0059 or SG0744 or SG0745 or SG3241 or SG3242 or SG3243 or MetaCyc_GH9O_65_MONOMER or MetaCyc_GH9O_66_MONOMER or MetaCyc_GH9O_2752_MONOMER or MetaCyc_GH9O_2753_MONOMER or MetaCyc_GH9O_4168_MONOMER or MetaCyc_GH9O_4169_MONOMER. KEGG R00217, R00219.
- CO(2) + pyruvate + NADPH ⇌ NADP(+) + (S)-malate in the intracellular. (S)-Malate:NADP+ oxidoreductase(oxaloacetate-decarboxylating) (EC 1.1.1.38, 1.1.1.39, 1.1.1.40, 4.1.1.3), encoded by SG2502 or MetaCyc_GH9O_479_MONOMER or MetaCyc_GH9O_1730_MONOMER or MetaCyc_GH9O_4175_MONOMER. KEGG R00216.
- H2O + acetyl-CoA(4-) + glyoxylate ⇌ H(+) + CoA + (S)-malate in the intracellular. acetyl-CoA:glyoxylate C-acetyltransferase (thioester-hydrolysing, carboxymethyl-forming) (EC 2.3.3.9, 4.1.3.2), encoded by SG4043 or MetaCyc_GH9O_5165_MONOMER. KEGG R00472.
- pyruvate + (S)-malate ⇌ (S)-lactate + oxaloacetate in the intracellular. (S)-Lactate:oxaloacetate oxidoreductase (EC 1.1.99.7), encoded by SG3737. KEGG R01447.
- 2 H(+) + pyruvate + 2 ferrocytochrome c ⇌ (S)-lactate + 2 ferricytochrome c in the intracellular. (S)-Lactate:ferricytochrome-c 2-oxidoreductase (EC 1.1.2.3), encoded by SG3737. KEGG R00196.
- H(+) + NADH(2-) + pyruvate ⇌ (S)-lactate + NAD(+) in the intracellular. (S)-Lactate:NAD+ oxidoreductase (EC 1.1.1.27), encoded by SG3737 or MetaCyc_GH9O_4579_MONOMER. KEGG R00703.
- H2O + (S)-lactaldehyde + NAD(+) ⇌ 2 H(+) + NADH(2-) + (S)-lactate in the intracellular. (S)-lactaldehyde:NAD+ oxidoreductase (EC 1.2.1.-, 1.2.1.21, 1.2.1.22), encoded by MetaCyc_GH9O_3459_MONOMER. KEGG R01446.
- H(+) + NADH(2-) + Enzyme N6-(lipoyl)lysine ⇌ dihydrolipoylprotein + NAD(+) in the intracellular. enzyme N6-(dihydrolipoyl)lysine:NAD+ oxidoreductase (EC 1.8.1.4), encoded by SG0156 or SG0719 or SG0720 or SG0154 or SG0155. KEGG R07618.
- H(+) + NADH(2-) + acetyl-CoA(4-) ⇌ CoA + acetaldehyde + NAD(+) in the intracellular. acetaldehyde:NAD+ oxidoreductase (CoA-acetylating) (EC 1.2.1.10), encoded by SG1367 or SG2494 or MetaCyc_GH9O_1491_MONOMER. KEGG R00228.
- H2O + acetaldehyde + NAD(+) ⇌ 2 H(+) + NADH(2-) + acetate in the intracellular. Acetaldehyde:NAD+ oxidoreductase (EC 1.17.1.4, 1.2.1.18, 1.2.1.19, 1.2.1.21, 1.2.1.22, 1.2.1.24, 1.2.1.28, 1.2.1.3, 1.2.1.31, 1.2.1.32, 1.2.1.36, 1.2.1.39, 1.2.1.41, 1.2.1.46, 1.2.1.47, 1.2.1.48, 1.2.1.5, 1.2.1.69, 1.2.1.8, 1.5.1.12), no gene assigned. KEGG R00710.
- acetyl phosphate(2-) + ADP ⇌ acetate + ATP in the intracellular. ATP:acetate phosphotransferase (EC 2.7.2.1, 2.7.2.15), encoded by SG2086 or SG2366 or MetaCyc_GH9O_635_MONOMER or MetaCyc_GH9O_4035_MONOMER. KEGG R00315.
- H2O + pyruvate + Ubiquinone ⇌ CO(2) + acetate + Ubiquinol in the intracellular. pyruvate:ubiquinone oxidoreductase (EC 1.2.5.1), encoded by SG0878. KEGG R03145.
- H(+) + acetate + ATP ⇌ diphosphate(3-) + acetyl AMP in the intracellular. ATP:acetate adenylyltransferase (EC 6.2.1.1), encoded by SG4119. KEGG R00316.
- H(+) + AMP + acetyl-CoA(4-) ⇌ CoA + acetyl AMP in the intracellular. acetyl adenylate:CoA acetyltransferase (EC 6.2.1.1), encoded by SG4119. KEGG R00236.
- acetyl phosphate(2-) + phosphate ⇌ diphosphate(3-) + acetate in the intracellular. diphosphate:acetate phosphotransferase (EC 2.7.2.12), encoded by SG2086 or SG2366. KEGG R00320.
- H2O + acetyl phosphate(2-) ⇌ H(+) + acetate + phosphate in the intracellular. Acetyl phosphate phosphohydrolase (EC 3.6.1.7), encoded by SG0973. KEGG R00317.
- CoA + acetate + ATP ⇌ acetyl-CoA(4-) + ADP + phosphate in the intracellular. Acetate:CoA ligase (ADP-forming) (EC 6.2.1.13), encoded by SG4119 or MetaCyc_GH9O_5259_MONOMER. KEGG R00229.
- H2O + acetyl-CoA(4-) + 3-methyl-2-oxobutanoate ⇌ H(+) + CoA + (2S)-2-isopropylmalate(2-) in the intracellular. acetyl-CoA:3-methyl-2-oxobutanoate C-acetyltransferase (thioester-hydrolysing, carboxymethyl-forming) (EC 2.3.3.13, 4.1.3.12), encoded by SG0115 or MetaCyc_GH9O_142_MONOMER. KEGG R01213.
- CoA + acetyl phosphate(2-) ⇌ acetyl-CoA(4-) + phosphate in the intracellular. acetyl-CoA:phosphate acetyltransferase (EC 2.3.1.8), encoded by SG2367 or SG2497 or MetaCyc_GH9O_484_MONOMER or MetaCyc_GH9O_634_MONOMER. KEGG R00230.
- CoA + pyruvate ⇌ acetyl-CoA(4-) + formate in the intracellular. Acetyl-CoA:formate C-acetyltransferase (EC 1.97.1.4, 2.3.1.54), encoded by SG0824 or SG0915 or SG3138 or SG3303 or SG0154 or SG0155 or SG0156 or MetaCyc_GH9O_5087_MONOMER. KEGG R00212.
- H(+) + malonyl-CoA(5-) + ADP + phosphate ⇌ acetyl-CoA(4-) + ATP + bicarbonate in the intracellular. Acetyl-CoA:carbon-dioxide ligase (ADP-forming) (EC 6.4.1.2), encoded by SG0236 or SG2396 or SG3270 or SG3271. KEGG R00742.
- pyruvate + ATP + bicarbonate ⇌ H(+) + oxaloacetate + ADP + phosphate in the intracellular. Pyruvate:carbon-dioxide ligase (ADP-forming) (EC 6.4.1.1), encoded by SG0057 or SG0058 or SG0059 or SG0744 or SG0745 or SG3241 or SG3242 or SG3243. KEGG R00344.
- H(+) + oxaloacetate + GTP ⇌ CO(2) + GDP(2-) + phosphoenolpyruvate in the intracellular. GTP:oxaloacetate carboxy-lyase (adding GTP;phosphoenolpyruvate-forming) (EC 4.1.1.32), encoded by SG3296 or SG3938 or MetaCyc_GH9O_4345_MONOMER or MetaCyc_GH9O_5094_MONOMER. KEGG R00431.
- H(+) + CO(2) + reduced ferredoxin + acetyl-CoA(4-) ⇌ CoA + oxidized ferredoxin + pyruvate in the intracellular. pyruvate:ferredoxin 2-oxidoreductase (CoA-acetylating) (EC 1.2.7.-, 1.2.7.1), encoded by SG0154 or SG0155 or SG0156 or SG0824 or SG0915 or SG3138 or SG3303. KEGG R01196.
- pyruvate + ATP ⇌ H(+) + ADP + phosphoenolpyruvate in the intracellular. ATP:pyruvate 2-O-phosphotransferase (EC 2.7.1.40), encoded by SG1164 or SG1739 or SG2561 or SG1767 or MetaCyc_GH9O_1276_MONOMER or MetaCyc_GH9O_1948_MONOMER. KEGG R00200.
- H2O + pyruvate + ATP ⇌ 2 H(+) + AMP + phosphoenolpyruvate + phosphate in the intracellular. ATP:pyruvate,water phosphotransferase (EC 2.7.9.2), encoded by SG1767 or SG1164 or SG1739 or MetaCyc_GH9O_1982_MONOMER. KEGG R00199.
- pyruvate + ribonucleoside triphosphate ⇌ ribonucleoside diphosphate + phosphoenolpyruvate in the intracellular. NTP:pyruvate O2-phosphotransferase (EC 2.7.1.40), encoded by SG1164 or SG1739 or SG1767. KEGG R02320.
- H(+) + CO(2) + phosphoenolpyruvate + IDP ⇌ ITP(3-) + oxaloacetate in the intracellular. ITP:oxaloacetate carboxy-lyase (adding ITP; phosphoenolpyruvate-forming) (EC 4.1.1.32, 4.1.1.49), encoded by SG3296 or SG3938. KEGG R00726.
- H(+) + oxaloacetate + NADPH ⇌ NADP(+) + (S)-malate in the intracellular. (S)-malate:NADP+ oxidoreductase (EC 1.1.1.299, 1.1.1.82), encoded by SG3249 or MetaCyc_GH9O_1730_MONOMER or MetaCyc_GH9O_4175_MONOMER. KEGG R00343.
- CO(2) + phosphoenolpyruvate + phosphate ⇌ diphosphate(3-) + oxaloacetate in the intracellular. diphosphate:oxaloacetate carboxy-lyase (transphosphorylating;phosphoenolpyruvate-forming) (EC 4.1.1.38), encoded by MetaCyc_GH9O_4345_MONOMER or MetaCyc_GH9O_5094_MONOMER. KEGG R00346.
- H(+) + NADH(2-) + pyruvate ⇌ (R)-lactate + NAD(+) in the intracellular. (R)-Lactate:NAD+ oxidoreductase (EC 1.1.1.28), encoded by SG1472 or SG2203 or MetaCyc_GH9O_850_MONOMER or MetaCyc_GH9O_1622_MONOMER. KEGG R00704.
- H(+) + (R)-lactate + glutathione ⇌ (R)-S-lactoylglutathionate(1-) + H2O in the intracellular. (R)-S-Lactoylglutathione hydrolase (EC 3.1.2.6), encoded by SG0259 or MetaCyc_GH9O_3345_MONOMER. KEGG R01736.
- methylglyoxal + glutathione ⇌ (R)-S-lactoylglutathionate(1-) in the intracellular. (R)-S-Lactoylglutathione methylglyoxal-lyase (isomerizing) (EC 4.4.1.5), encoded by SG1683 or MetaCyc_GH9O_1883_MONOMER. KEGG R02530.
- H(+) + NADH(2-) + methylglyoxal ⇌ NAD(+) + (R)-lactaldehyde in the intracellular. (R)-Lactaldehyde:NAD+ oxidoreductase (EC 1.1.1.21, 1.1.1.78, 1.1.1.79), encoded by SG1987. KEGG R02527.
- succinate(2-) + Ubiquinone ⇌ Ubiquinol + fumarate(2-) in the intracellular. Succinate:ubiquinone oxidoreductase (EC 1.3.5.1), encoded by SG0715 or SG0716 or SG0717 or SG0718 or SG4183 or SG4184 or SG4185 or SG4186. KEGG R02164.